Organism: Mus musculus
Category: Metabolic
Propagated by homology from PW025144

Description
A triglyceride (TG, triacylglycerol, TAG, or triacylglyceride) is an ester derived from glycerol and three fatty acids. Triglycerides are the main constituents of body fat in humans and other animals, as well as vegetable fat. They are also present in the blood to enable the bidirectional transference of adipose fat and blood glucose from the liver, and are a major component of human skin oils (Wikipedia). De novo biosynthesis of triglycerides is also known as the phosphatidic acid pathway, and it is mainly associated with the liver and adipose tissue. All membrane-localized enzymes are coloured dark green in the image. First, dihydroxyacetone phosphate (or glycerone phosphate) from glycolysis is used by the cytosolic enzyme glycerol-3-phosphate dehydrogenase [NAD(+)] to synthesize sn-glycerol 3-phosphate. Second, the mitochondrial outer membrane enzyme glycerol-3-phosphate acyltransferase esterifies an acyl-group to the sn-1 position of sn-glycerol 3-phosphate to form 1-acyl-sn-glycerol 3-phosphate (lysophosphatidic acid or LPA). The next three steps are localized to the endoplasmic reticulum membrane. The enzyme 1-acyl-sn-glycerol-3-phosphate acyltransferase converts LPA into phosphatidic acid (1,2-diacyl-sn-glycerol 3-phosphate) by esterifying an acyl-group to the sn-2 position of the glycerol backbone. Next, magnesium-dependent phosphatidate phosphatase catalyzes the conversion of phosphatidic acid into diacylglycerol. Last, the enzyme diacylglycerol O-acyltransferase synthesizes triacylglycerol from diacylglycerol and a fatty acyl-CoA.

Reactions
1. NADH + Dihydroxyacetone phosphate + Hydrogen Ion => NAD + Glycerol 3-phosphate; catalyst: Glycerol-3-phosphate dehydrogenase [NAD(+)], cytoplasmic (Gpd1)
2. Linoleoyl-CoA + Glycerol 3-phosphate => Coenzyme A + LPA(18:2(9Z,12Z)/0:0); catalyst: Glycerol-3-phosphate acyltransferase 1, mitochondrial (Gpam)
3. Transport: LPA(18:2(9Z,12Z)/0:0) [Mitochondrial Outer Membrane] => LPA(18:2(9Z,12Z)/0:0) [Endoplasmic Reticulum Membrane]
4. LPA(18:2(9Z,12Z)/0:0) + Erucoyl-CoA => Coenzyme A + PA(18:2(9Z,12Z)/22:1(13Z)); catalyst: 1-acyl-sn-glycerol-3-phosphate acyltransferase beta (Agpat2)
5. Water + PA(18:2(9Z,12Z)/22:1(13Z)) => DG(18:2(9Z,12Z)/22:1(13Z)/0:0) + Phosphate; catalyst: Phosphatidate phosphatase LPIN1 (Lpin1)
6. DG(18:2(9Z,12Z)/22:1(13Z)/0:0) + Adrenoyl-CoA => Coenzyme A + TG(18:2(9Z,12Z)/22:1(13Z)/22:4(7Z,10Z,13Z,16Z)); catalyst: Diacylglycerol O-acyltransferase 1 (Dgat1)

Linked pathways
Glycolysis via Dihydroxyacetone phosphate

Proteins
Diacylglycerol O-acyltransferase 1 (Dgat1, Q9Z2A7); Glycerol-3-phosphate acyltransferase 1, mitochondrial (Gpam, Q61586); Phosphatidate phosphatase LPIN1 (Lpin1, Q91ZP3); 1-acyl-sn-glycerol-3-phosphate acyltransferase beta (Agpat2, Q8K3K7); Glycerol-3-phosphate dehydrogenase [NAD(+)], cytoplasmic (Gpd1, P13707)

Metabolites
Adrenoyl-CoA; Coenzyme A; DG(18:2(9Z,12Z)/22:1(13Z)/0:0); Dihydroxyacetone phosphate; Erucoyl-CoA; Glycerol 3-phosphate; Hydrogen Ion; LPA(18:2(9Z,12Z)/0:0); Linoleoyl-CoA; NAD; NADH; PA(18:2(9Z,12Z)/22:1(13Z)); Phosphate; TG(18:2(9Z,12Z)/22:1(13Z)/22:4(7Z,10Z,13Z,16Z)); Water

References
PMID 8944226

Pathway: De Novo Triacylglycerol Biosynthesis TG(18:2(9Z,12Z)/22:1(13Z)/22:4(7Z,10Z,13Z,16Z)) (SMP0066823, PW067833)